KBase model GCF_000299335.2: Glutathione metabolism
Organism: Isoalcanivorax pacificus W11-5
6 reactions and 9 genes.
The model file names no subsystems; reactions are grouped by the subsystem or pathway that their identifiers have in BiGG, VMH, KEGG or MetaCyc, so a group may be only a fragment of its pathway.

1. gamma-L-Glutamyl-L-cysteine:glycine ligase (ADP-forming) (rxn00351_c0), EC 6.3.2.3
   ATP + Glycine + gamma-Glutamylcysteine → ADP + Phosphate + GSH + H+  (cytosol)
   Genes: S7S_RS18025
   KEGG R00497

2. Glutathione:hydrogen-peroxide oxidoreductase (rxn00205_c0), EC 1.11.1.9
   H2O2 + 2 GSH → 2 H2O + Oxidized glutathione  (cytosol)
   Genes: S7S_RS17320
   KEGG R00274

3. glutathione:NADP+ oxidoreductase (rxn00086_c0), EC 1.6.4.2, 1.8.1.7
   NADP + 2 GSH ⇌ NADPH + H+ + Oxidized glutathione  (cytosol)
   Genes: S7S_RS09545
   KEGG R00115

4. glutathione gamma-glutamylaminopeptidase (rxn00350_c0), EC 2.3.2.2, 3.4.19.13
   H2O + GSH ⇌ L-Glutamate + Cys-Gly  (cytosol)
   Genes: S7S_RS00535
   KEGG R00494

5. L-Glutamate:L-cysteine gamma-ligase (ADP-forming) (rxn00646_c0), EC 6.3.2.2
   ATP + L-Glutamate + L-Cysteine → ADP + Phosphate + H+ + gamma-Glutamylcysteine  (cytosol)
   Genes: S7S_RS02105
   KEGG R00894

6. L-cysteinylglycine dipeptidase (rxn00650_c0), EC 3.4.11.1, 3.4.11.2, 3.4.11.23
   H2O + Cys-Gly ⇌ Glycine + L-Cysteine  (cytosol)
   Genes: (S7S_RS12185 and S7S_RS16120) or S7S_RS03565 or S7S_RS10315
   KEGG R00899

Genes: S7S_RS18025, S7S_RS02105, S7S_RS12185, S7S_RS16120, S7S_RS03565, S7S_RS10315, S7S_RS17320, S7S_RS00535, S7S_RS09545